Model Exported from COBRA Toolbox (emilpaulitz/PCM): SLIME pseudo reaction (part 1 of 2)
Organism: an organism or community that the file does not name
210 reactions.

1. SLIME reaction (SLIMEr_1063)
   [GP0401] PG(18:1(9Z)/16:0), prokaryotic [chloroplastMembrane] => FA 16:0 chain [chloroplast] + FA 18:1(9Z) chain [chloroplast] + PG backbone [chloroplast]

2. SLIME reaction [lipid pseudoreaction - chain] (SLIMEr_1639)
   FA 16:0 chain + FA 16:1(7Z) chain + FA 16:2(7Z,10Z) chain + FA 16:3(7Z,10Z,13Z) chain + FA 18:0 chain + FA 18:1(9Z) chain + FA 18:2(9Z,12Z) chain + FA 18:3(9Z,12Z,15Z) chain + Chlorophyll-a chain + Chlorophyll-b chain + Phytyl chain => Lipid chain  (chloroplast)

3. SLIME reaction [merge] (SLIMEr_1640)
   Lipid backbone + Lipid chain => Lipid  (chloroplast)

4. SLIME reaction [lipid pseudoreaction - backbone] (SLIMEr_1638)
   CDP-DG C34 backbone + Chlorophyll backbone + DG backbone + DGDG backbone + fatty acid backbone + LPA backbone + MGDG backbone + MGMG backbone + PA backbone + PC backbone + PG backbone + PGP backbone + SQDG backbone + TG backbone => Lipid backbone  (chloroplast)

5. SLIME reaction (SLIMEr_1064)
   [GP0401] PG(18:1(9Z)/16:1(3E)), prokaryotic [chloroplastMembrane] => FA 16:1(7Z) chain [chloroplast] + FA 18:1(9Z) chain [chloroplast] + PG backbone [chloroplast]

6. SLIME reaction (SLIMEr_1065)
   [GP0401] PG(18:2(9Z,12Z)/16:1(3E)), prokaryotic [chloroplastMembrane] => FA 16:1(7Z) chain [chloroplast] + FA 18:2(9Z,12Z) chain [chloroplast] + PG backbone [chloroplast]

7. SLIME reaction (SLIMEr_1066)
   [GP0401] PG(18:3(9Z,12Z,15Z)/16:1(3E)), prokaryotic [chloroplastMembrane] => FA 16:1(7Z) chain [chloroplast] + FA 18:3(9Z,12Z,15Z) chain [chloroplast] + PG backbone [chloroplast]

8. SLIME reaction (SLIMEr_1067)
   [GP0501] PGP(18:1(9Z)/16:0), prokaryotic [chloroplastMembrane] => FA 16:0 chain [chloroplast] + FA 18:1(9Z) chain [chloroplast] + PGP backbone [chloroplast]

9. SLIME reaction (SLIMEr_1273)
   [GL0501] SQDG(16:0/18:2(9Z,12Z)), eukaryotic [chloroplastMembrane] => FA 16:0 chain [chloroplast] + FA 18:2(9Z,12Z) chain [chloroplast] + SQDG backbone [chloroplast]

10. SLIME reaction (SLIMEr_1274)
   [GL0501] SQDG(16:0/18:3(9Z,12Z,15Z)), eukaryotic [chloroplastMembrane] => FA 16:0 chain [chloroplast] + FA 18:3(9Z,12Z,15Z) chain [chloroplast] + SQDG backbone [chloroplast]

11. SLIME reaction (SLIMEr_1275)
   [GL0501] SQDG(18:1(9Z)/16:0), prokaryotic [chloroplastMembrane] => FA 16:0 chain [chloroplast] + FA 18:1(9Z) chain [chloroplast] + SQDG backbone [chloroplast]

12. SLIME reaction (SLIMEr_1276)
   [GL0501] SQDG(18:2(9Z,12Z)/16:0), prokaryotic [chloroplastMembrane] => FA 16:0 chain [chloroplast] + FA 18:2(9Z,12Z) chain [chloroplast] + SQDG backbone [chloroplast]

13. SLIME reaction (SLIMEr_1277)
   [GL0501] SQDG(18:3(9Z,12Z,15Z)/16:0), prokaryotic [chloroplastMembrane] => FA 16:0 chain [chloroplast] + FA 18:3(9Z,12Z,15Z) chain [chloroplast] + SQDG backbone [chloroplast]

14. SLIME reaction (SLIMEr_1281)
   [GL0301] TG(16:0/16:0/16:0) [plastoglobuli] => 3 FA 16:0 chain [chloroplast] + TG backbone [chloroplast]

15. SLIME reaction (SLIMEr_1591)
   TG backbone + TG backbone + TG backbone + TG backbone => TG backbone  (chloroplast)

16. SLIME reaction (SLIMEr_1282)
   [GL0301] TG(16:0_16:0_16:1(7Z)) [plastoglobuli] => 2 FA 16:0 chain [chloroplast] + FA 16:1(7Z) chain [chloroplast] + TG backbone [chloroplast]

17. SLIME reaction (SLIMEr_1283)
   [GL0301] TG(16:0_16:1(7Z)_16:1(7Z)) [plastoglobuli] => FA 16:0 chain [chloroplast] + 2 FA 16:1(7Z) chain [chloroplast] + TG backbone [chloroplast]

18. SLIME reaction (SLIMEr_1284)
   [GL0301] TG(16:0/16:0/16:2(7Z,10Z)) [plastoglobuli] => 2 FA 16:0 chain [chloroplast] + FA 16:2(7Z,10Z) chain [chloroplast] + TG backbone [chloroplast]

19. SLIME reaction (SLIMEr_1285)
   [GL0301] TG(16:0_16:1(7Z)_16:2(7Z,10Z)) [plastoglobuli] => FA 16:0 chain [chloroplast] + FA 16:1(7Z) chain [chloroplast] + FA 16:2(7Z,10Z) chain [chloroplast] + TG backbone [chloroplast]

20. SLIME reaction (SLIMEr_1286)
   [GL0301] TG(16:1(7Z)/16:1(7Z)/16:1(7Z)) [plastoglobuli] => 3 FA 16:1(7Z) chain [chloroplast] + TG backbone [chloroplast]

21. SLIME reaction (SLIMEr_1287)
   [GL0301] TG(16:0/16:0/16:3(7Z,10Z,13Z)) [plastoglobuli] => 2 FA 16:0 chain [chloroplast] + FA 16:3(7Z,10Z,13Z) chain [chloroplast] + TG backbone [chloroplast]

22. SLIME reaction (SLIMEr_1288)
   [GL0301] TG(16:2(7Z,10Z)/16:2(7Z,10Z)/16:0) [plastoglobuli] => FA 16:0 chain [chloroplast] + 2 FA 16:2(7Z,10Z) chain [chloroplast] + TG backbone [chloroplast]

23. SLIME reaction (SLIMEr_1289)
   [GL0301] TG(16:1(7Z)_16:1(7Z)_16:2(7Z,10Z)) [plastoglobuli] => 2 FA 16:1(7Z) chain [chloroplast] + FA 16:2(7Z,10Z) chain [chloroplast] + TG backbone [chloroplast]

24. SLIME reaction (SLIMEr_1290)
   [GL0301] TG(16:1(7Z)/16:0/16:3(7Z,10Z,13Z)) [plastoglobuli] => FA 16:0 chain [chloroplast] + FA 16:1(7Z) chain [chloroplast] + FA 16:3(7Z,10Z,13Z) chain [chloroplast] + TG backbone [chloroplast]

25. SLIME reaction (SLIMEr_1291)
   [GL0301] TG(16:2(7Z,10Z)/16:3(7Z,10Z,13Z)/16:0) [plastoglobuli] => FA 16:0 chain [chloroplast] + FA 16:2(7Z,10Z) chain [chloroplast] + FA 16:3(7Z,10Z,13Z) chain [chloroplast] + TG backbone [chloroplast]

26. SLIME reaction (SLIMEr_1292)
   [GL0301] TG(16:1(7Z)_16:2(7Z,10Z)_16:2(7Z,10Z)) [plastoglobuli] => FA 16:1(7Z) chain [chloroplast] + 2 FA 16:2(7Z,10Z) chain [chloroplast] + TG backbone [chloroplast]

27. SLIME reaction (SLIMEr_1293)
   [GL0301] TG(16:1(7Z)/16:1(7Z)/16:3(7Z,10Z,13Z)) [plastoglobuli] => 2 FA 16:1(7Z) chain [chloroplast] + FA 16:3(7Z,10Z,13Z) chain [chloroplast] + TG backbone [chloroplast]

28. SLIME reaction (SLIMEr_1294)
   [GL0301] TG(16:1(7Z)_16:2(7Z,10Z)_16:3(7Z,10Z,13Z)) [plastoglobuli] => FA 16:1(7Z) chain [chloroplast] + FA 16:2(7Z,10Z) chain [chloroplast] + FA 16:3(7Z,10Z,13Z) chain [chloroplast] + TG backbone [chloroplast]

29. SLIME reaction (SLIMEr_1295)
   [GL0301] TG(16:2(7Z,10Z)/16:2(7Z,10Z)/16:2(7Z,10Z)) [plastoglobuli] => 3 FA 16:2(7Z,10Z) chain [chloroplast] + TG backbone [chloroplast]

30. SLIME reaction (SLIMEr_1296)
   [GL0301] TG(16:2(7Z,10Z)_16:2(7Z,10Z)_16:3(7Z,10Z,13Z)) [plastoglobuli] => 2 FA 16:2(7Z,10Z) chain [chloroplast] + FA 16:3(7Z,10Z,13Z) chain [chloroplast] + TG backbone [chloroplast]

31. SLIME reaction (SLIMEr_1297)
   [GL0301] TG(16:2(7Z,10Z)/16:3(7Z,10Z,13Z)/16:3(7Z,10Z,13Z)) [plastoglobuli] => FA 16:2(7Z,10Z) chain [chloroplast] + 2 FA 16:3(7Z,10Z,13Z) chain [chloroplast] + TG backbone [chloroplast]

32. SLIME reaction (SLIMEr_1299)
   [GL0301] TG(16:0/16:0/18:0) [plastoglobuli] => 2 FA 16:0 chain [chloroplast] + FA 18:0 chain [chloroplast] + TG backbone [chloroplast]

33. SLIME reaction (SLIMEr_1301)
   [GL0301] TG(16:0_16:0_18:1(9Z)) [plastoglobuli] => 2 FA 16:0 chain [chloroplast] + FA 18:1(9Z) chain [chloroplast] + TG backbone [chloroplast]

34. SLIME reaction (SLIMEr_1302)
   [GL0301] TG(16:1(7Z)/16:0/18:0) [plastoglobuli] => FA 16:0 chain [chloroplast] + FA 16:1(7Z) chain [chloroplast] + FA 18:0 chain [chloroplast] + TG backbone [chloroplast]

35. SLIME reaction (SLIMEr_1304)
   [GL0301] TG(16:0_16:1(7Z)_18:1(9Z)) [plastoglobuli] => FA 16:0 chain [chloroplast] + FA 16:1(7Z) chain [chloroplast] + FA 18:1(9Z) chain [chloroplast] + TG backbone [chloroplast]

36. SLIME reaction (SLIMEr_1305)
   [GL0301] TG(16:1(7Z)/16:1(7Z)/18:0) [plastoglobuli] => 2 FA 16:1(7Z) chain [chloroplast] + FA 18:0 chain [chloroplast] + TG backbone [chloroplast]

37. SLIME reaction (SLIMEr_1306)
   [GL0301] TG(16:0/16:0/18:2(9Z,12Z)) [plastoglobuli] => 2 FA 16:0 chain [chloroplast] + FA 18:2(9Z,12Z) chain [chloroplast] + TG backbone [chloroplast]

38. SLIME reaction (SLIMEr_1308)
   [GL0301] TG(16:0_16:0_18:3(9Z,12Z,15Z)) [plastoglobuli] => 2 FA 16:0 chain [chloroplast] + FA 18:3(9Z,12Z,15Z) chain [chloroplast] + TG backbone [chloroplast]

39. SLIME reaction (SLIMEr_1309)
   [GL0301] TG(16:0_16:2(7Z,10Z)_18:1(9Z)) [plastoglobuli] => FA 16:0 chain [chloroplast] + FA 16:2(7Z,10Z) chain [chloroplast] + FA 18:1(9Z) chain [chloroplast] + TG backbone [chloroplast]

40. SLIME reaction (SLIMEr_1310)
   [GL0301] TG(16:0_16:1(7Z)_18:2(9Z,12Z)) [plastoglobuli] => FA 16:0 chain [chloroplast] + FA 16:1(7Z) chain [chloroplast] + FA 18:2(9Z,12Z) chain [chloroplast] + TG backbone [chloroplast]

41. SLIME reaction (SLIMEr_1311)
   [GL0301] TG(16:1(7Z)_16:1(7Z)_18:1(9Z)) [plastoglobuli] => 2 FA 16:1(7Z) chain [chloroplast] + FA 18:1(9Z) chain [chloroplast] + TG backbone [chloroplast]

42. SLIME reaction (SLIMEr_1312)
   [GL0301] TG(16:1(7Z)/16:2(7Z,10Z)/18:0) [plastoglobuli] => FA 16:1(7Z) chain [chloroplast] + FA 16:2(7Z,10Z) chain [chloroplast] + FA 18:0 chain [chloroplast] + TG backbone [chloroplast]

43. SLIME reaction (SLIMEr_1313)
   [GL0301] TG(18:2(9Z,12Z)/16:2(7Z,10Z)/16:0) [plastoglobuli] => FA 16:0 chain [chloroplast] + FA 16:2(7Z,10Z) chain [chloroplast] + FA 18:2(9Z,12Z) chain [chloroplast] + TG backbone [chloroplast]

44. SLIME reaction (SLIMEr_1314)
   [GL0301] TG(16:0_16:1(7Z)_18:3(9Z,12Z,15Z)) [plastoglobuli] => FA 16:0 chain [chloroplast] + FA 16:1(7Z) chain [chloroplast] + FA 18:3(9Z,12Z,15Z) chain [chloroplast] + TG backbone [chloroplast]

45. SLIME reaction (SLIMEr_1315)
   [GL0301] TG(16:1(7Z)_16:2(7Z,10Z)_18:1(9Z)) [plastoglobuli] => FA 16:1(7Z) chain [chloroplast] + FA 16:2(7Z,10Z) chain [chloroplast] + FA 18:1(9Z) chain [chloroplast] + TG backbone [chloroplast]

46. SLIME reaction (SLIMEr_1316)
   [GL0301] TG(16:1(7Z)_16:1(7Z)_18:2(9Z,12Z)) [plastoglobuli] => 2 FA 16:1(7Z) chain [chloroplast] + FA 18:2(9Z,12Z) chain [chloroplast] + TG backbone [chloroplast]

47. SLIME reaction (SLIMEr_1317)
   [GL0301] TG(18:1(9Z)/16:0/16:3(7Z,10Z,13Z)) [plastoglobuli] => FA 16:0 chain [chloroplast] + FA 16:3(7Z,10Z,13Z) chain [chloroplast] + FA 18:1(9Z) chain [chloroplast] + TG backbone [chloroplast]

48. SLIME reaction (SLIMEr_1318)
   [GL0301] TG(16:2(7Z,10Z)/16:2(7Z,10Z)/18:0) [plastoglobuli] => 2 FA 16:2(7Z,10Z) chain [chloroplast] + FA 18:0 chain [chloroplast] + TG backbone [chloroplast]

49. SLIME reaction (SLIMEr_1319)
   [GL0301] TG(18:2(9Z,12Z)/16:3(7Z,10Z,13Z)/16:0) [plastoglobuli] => FA 16:0 chain [chloroplast] + FA 16:3(7Z,10Z,13Z) chain [chloroplast] + FA 18:2(9Z,12Z) chain [chloroplast] + TG backbone [chloroplast]

50. SLIME reaction (SLIMEr_1320)
   [GL0301] TG(16:0_16:2(7Z,10Z)_18:3(9Z,12Z,15Z)) [plastoglobuli] => FA 16:0 chain [chloroplast] + FA 16:2(7Z,10Z) chain [chloroplast] + FA 18:3(9Z,12Z,15Z) chain [chloroplast] + TG backbone [chloroplast]

51. SLIME reaction (SLIMEr_1321)
   [GL0301] TG(16:1(7Z)_16:2(7Z,10Z)_18:2(9Z,12Z)) [plastoglobuli] => FA 16:1(7Z) chain [chloroplast] + FA 16:2(7Z,10Z) chain [chloroplast] + FA 18:2(9Z,12Z) chain [chloroplast] + TG backbone [chloroplast]

52. SLIME reaction (SLIMEr_1322)
   [GL0301] TG(16:2(7Z,10Z)_16:2(7Z,10Z)_18:1(9Z)) [plastoglobuli] => 2 FA 16:2(7Z,10Z) chain [chloroplast] + FA 18:1(9Z) chain [chloroplast] + TG backbone [chloroplast]

53. SLIME reaction (SLIMEr_1323)
   [GL0301] TG(18:1(9Z)/16:1(7Z)/16:3(7Z,10Z,13Z)) [plastoglobuli] => FA 16:1(7Z) chain [chloroplast] + FA 16:3(7Z,10Z,13Z) chain [chloroplast] + FA 18:1(9Z) chain [chloroplast] + TG backbone [chloroplast]

54. SLIME reaction (SLIMEr_1324)
   [GL0301] TG(16:2(7Z,10Z)/16:3(7Z,10Z,13Z)/18:0) [plastoglobuli] => FA 16:2(7Z,10Z) chain [chloroplast] + FA 16:3(7Z,10Z,13Z) chain [chloroplast] + FA 18:0 chain [chloroplast] + TG backbone [chloroplast]

55. SLIME reaction (SLIMEr_1325)
   [GL0301] TG(16:1(7Z)/16:1(7Z)/18:3(9Z,12Z,15Z)) [plastoglobuli] => 2 FA 16:1(7Z) chain [chloroplast] + FA 18:3(9Z,12Z,15Z) chain [chloroplast] + TG backbone [chloroplast]

56. SLIME reaction (SLIMEr_1326)
   [GL0301] TG(16:0_16:3(7Z,10Z,13Z)_18:3(9Z,12Z,15Z)) [plastoglobuli] => FA 16:0 chain [chloroplast] + FA 16:3(7Z,10Z,13Z) chain [chloroplast] + FA 18:3(9Z,12Z,15Z) chain [chloroplast] + TG backbone [chloroplast]

57. SLIME reaction (SLIMEr_1327)
   [GL0301] TG(16:1(7Z)_16:3(7Z,10Z,13Z)_18:2(9Z,12Z)) [plastoglobuli] => FA 16:1(7Z) chain [chloroplast] + FA 16:3(7Z,10Z,13Z) chain [chloroplast] + FA 18:2(9Z,12Z) chain [chloroplast] + TG backbone [chloroplast]

58. SLIME reaction (SLIMEr_1328)
   [GL0301] TG(16:1(7Z)_16:2(7Z,10Z)_18:3(9Z,12Z,15Z)) [plastoglobuli] => FA 16:1(7Z) chain [chloroplast] + FA 16:2(7Z,10Z) chain [chloroplast] + FA 18:3(9Z,12Z,15Z) chain [chloroplast] + TG backbone [chloroplast]

59. SLIME reaction (SLIMEr_1329)
   [GL0301] TG(16:2(7Z,10Z)_16:2(7Z,10Z)_18:2(9Z,12Z)) [plastoglobuli] => 2 FA 16:2(7Z,10Z) chain [chloroplast] + FA 18:2(9Z,12Z) chain [chloroplast] + TG backbone [chloroplast]

60. SLIME reaction (SLIMEr_1330)
   [GL0301] TG(16:2(7Z,10Z)_16:3(7Z,10Z,13Z)_18:1(9Z)) [plastoglobuli] => FA 16:2(7Z,10Z) chain [chloroplast] + FA 16:3(7Z,10Z,13Z) chain [chloroplast] + FA 18:1(9Z) chain [chloroplast] + TG backbone [chloroplast]

61. SLIME reaction (SLIMEr_1331)
   [GL0301] TG(18:3(9Z,12Z,15Z)/16:3(7Z,10Z,13Z)/16:1(7Z)) [plastoglobuli] => FA 16:1(7Z) chain [chloroplast] + FA 16:3(7Z,10Z,13Z) chain [chloroplast] + FA 18:3(9Z,12Z,15Z) chain [chloroplast] + TG backbone [chloroplast]

62. SLIME reaction (SLIMEr_1332)
   [GL0301] TG(16:2(7Z,10Z)_16:3(7Z,10Z,13Z)_18:2(9Z,12Z)) [plastoglobuli] => FA 16:2(7Z,10Z) chain [chloroplast] + FA 16:3(7Z,10Z,13Z) chain [chloroplast] + FA 18:2(9Z,12Z) chain [chloroplast] + TG backbone [chloroplast]

63. SLIME reaction (SLIMEr_1333)
   [GL0301] TG(16:2(7Z,10Z)_16:2(7Z,10Z)_18:3(9Z,12Z,15Z)) [plastoglobuli] => 2 FA 16:2(7Z,10Z) chain [chloroplast] + FA 18:3(9Z,12Z,15Z) chain [chloroplast] + TG backbone [chloroplast]

64. SLIME reaction (SLIMEr_1334)
   [GL0301] TG(16:2(7Z,10Z)_16:3(7Z,10Z,13Z)_18:3(9Z,12Z,15Z)) [plastoglobuli] => FA 16:2(7Z,10Z) chain [chloroplast] + FA 16:3(7Z,10Z,13Z) chain [chloroplast] + FA 18:3(9Z,12Z,15Z) chain [chloroplast] + TG backbone [chloroplast]

65. SLIME reaction (SLIMEr_1335)
   [GL0301] TG(18:2(9Z,12Z)/16:3(7Z,10Z,13Z)/16:3(7Z,10Z,13Z)) [plastoglobuli] => 2 FA 16:3(7Z,10Z,13Z) chain [chloroplast] + FA 18:2(9Z,12Z) chain [chloroplast] + TG backbone [chloroplast]

66. SLIME reaction (SLIMEr_1336)
   [GL0301] TG(18:3(9Z,12Z,15Z)/16:3(7Z,10Z,13Z)/16:3(7Z,10Z,13Z)) [plastoglobuli] => 2 FA 16:3(7Z,10Z,13Z) chain [chloroplast] + FA 18:3(9Z,12Z,15Z) chain [chloroplast] + TG backbone [chloroplast]

67. SLIME reaction (SLIMEr_1339)
   [GL0301] TG(18:1(9Z)/16:0/18:0) [plastoglobuli] => FA 16:0 chain [chloroplast] + FA 18:0 chain [chloroplast] + FA 18:1(9Z) chain [chloroplast] + TG backbone [chloroplast]

68. SLIME reaction (SLIMEr_1343)
   [GL0301] TG(18:1(9Z)/16:1(7Z)/18:0) [plastoglobuli] => FA 16:1(7Z) chain [chloroplast] + FA 18:0 chain [chloroplast] + FA 18:1(9Z) chain [chloroplast] + TG backbone [chloroplast]

69. SLIME reaction (SLIMEr_1345)
   [GL0301] TG(18:1(9Z)/16:0/18:1(9Z)) [plastoglobuli] => FA 16:0 chain [chloroplast] + 2 FA 18:1(9Z) chain [chloroplast] + TG backbone [chloroplast]

70. SLIME reaction (SLIMEr_1348)
   [GL0301] TG(16:0_18:1(9Z)_18:2(9Z,12Z)) [plastoglobuli] => FA 16:0 chain [chloroplast] + FA 18:1(9Z) chain [chloroplast] + FA 18:2(9Z,12Z) chain [chloroplast] + TG backbone [chloroplast]

71. SLIME reaction (SLIMEr_1350)
   [GL0301] TG(16:0/18:3(9Z,12Z,15Z)/18:0) [plastoglobuli] => FA 16:0 chain [chloroplast] + FA 18:0 chain [chloroplast] + FA 18:3(9Z,12Z,15Z) chain [chloroplast] + TG backbone [chloroplast]

72. SLIME reaction (SLIMEr_1351)
   [GL0301] TG(18:1(9Z)/16:2(7Z,10Z)/18:0) [plastoglobuli] => FA 16:2(7Z,10Z) chain [chloroplast] + FA 18:0 chain [chloroplast] + FA 18:1(9Z) chain [chloroplast] + TG backbone [chloroplast]

73. SLIME reaction (SLIMEr_1352)
   [GL0301] TG(18:2(9Z,12Z)/16:1(7Z)/18:0) [plastoglobuli] => FA 16:1(7Z) chain [chloroplast] + FA 18:0 chain [chloroplast] + FA 18:2(9Z,12Z) chain [chloroplast] + TG backbone [chloroplast]

74. SLIME reaction (SLIMEr_1353)
   [GL0301] TG(18:1(9Z)/16:1(7Z)/18:1(9Z)) [plastoglobuli] => FA 16:1(7Z) chain [chloroplast] + 2 FA 18:1(9Z) chain [chloroplast] + TG backbone [chloroplast]

75. SLIME reaction (SLIMEr_1355)
   [GL0301] TG(18:2(9Z,12Z)/18:2(9Z,12Z)/16:0) [plastoglobuli] => FA 16:0 chain [chloroplast] + 2 FA 18:2(9Z,12Z) chain [chloroplast] + TG backbone [chloroplast]

76. SLIME reaction (SLIMEr_1357)
   [GL0301] TG(16:1(7Z)_18:1(9Z)_18:2(9Z,12Z)) [plastoglobuli] => FA 16:1(7Z) chain [chloroplast] + FA 18:1(9Z) chain [chloroplast] + FA 18:2(9Z,12Z) chain [chloroplast] + TG backbone [chloroplast]

77. SLIME reaction (SLIMEr_1358)
   [GL0301] TG(18:2(9Z,12Z)/16:2(7Z,10Z)/18:0) [plastoglobuli] => FA 16:2(7Z,10Z) chain [chloroplast] + FA 18:0 chain [chloroplast] + FA 18:2(9Z,12Z) chain [chloroplast] + TG backbone [chloroplast]

78. SLIME reaction (SLIMEr_1359)
   [GL0301] TG(16:0_18:1(9Z)_18:3(9Z,12Z,15Z)) [plastoglobuli] => FA 16:0 chain [chloroplast] + FA 18:1(9Z) chain [chloroplast] + FA 18:3(9Z,12Z,15Z) chain [chloroplast] + TG backbone [chloroplast]

79. SLIME reaction (SLIMEr_1360)
   [GL0301] TG(18:1(9Z)/16:2(7Z,10Z)/18:1(9Z)) [plastoglobuli] => FA 16:2(7Z,10Z) chain [chloroplast] + 2 FA 18:1(9Z) chain [chloroplast] + TG backbone [chloroplast]

80. SLIME reaction (SLIMEr_1362)
   [GL0301] TG(16:0_18:2(9Z,12Z)_18:3(9Z,12Z,15Z)) [plastoglobuli] => FA 16:0 chain [chloroplast] + FA 18:2(9Z,12Z) chain [chloroplast] + FA 18:3(9Z,12Z,15Z) chain [chloroplast] + TG backbone [chloroplast]

81. SLIME reaction (SLIMEr_1363)
   [GL0301] TG(16:1(7Z)_18:2(9Z,12Z)_18:2(9Z,12Z)) [plastoglobuli] => FA 16:1(7Z) chain [chloroplast] + 2 FA 18:2(9Z,12Z) chain [chloroplast] + TG backbone [chloroplast]

82. SLIME reaction (SLIMEr_1364)
   [GL0301] TG(16:2(7Z,10Z)_18:1(9Z)_18:2(9Z,12Z)) [plastoglobuli] => FA 16:2(7Z,10Z) chain [chloroplast] + FA 18:1(9Z) chain [chloroplast] + FA 18:2(9Z,12Z) chain [chloroplast] + TG backbone [chloroplast]

83. SLIME reaction (SLIMEr_1365)
   [GL0301] TG(18:2(9Z,12Z)/16:3(7Z,10Z,13Z)/18:0) [plastoglobuli] => FA 16:3(7Z,10Z,13Z) chain [chloroplast] + FA 18:0 chain [chloroplast] + FA 18:2(9Z,12Z) chain [chloroplast] + TG backbone [chloroplast]

84. SLIME reaction (SLIMEr_1366)
   [GL0301] TG(18:3(9Z,12Z,15Z)/16:2(7Z,10Z)/18:0) [plastoglobuli] => FA 16:2(7Z,10Z) chain [chloroplast] + FA 18:0 chain [chloroplast] + FA 18:3(9Z,12Z,15Z) chain [chloroplast] + TG backbone [chloroplast]

85. SLIME reaction (SLIMEr_1367)
   [GL0301] TG(18:1(9Z)/16:1(7Z)/18:3(9Z,12Z,15Z)) [plastoglobuli] => FA 16:1(7Z) chain [chloroplast] + FA 18:1(9Z) chain [chloroplast] + FA 18:3(9Z,12Z,15Z) chain [chloroplast] + TG backbone [chloroplast]

86. SLIME reaction (SLIMEr_1369)
   [GL0301] TG(16:0_18:3(9Z,12Z,15Z)_18:3(9Z,12Z,15Z)) [plastoglobuli] => FA 16:0 chain [chloroplast] + 2 FA 18:3(9Z,12Z,15Z) chain [chloroplast] + TG backbone [chloroplast]

87. SLIME reaction (SLIMEr_1370)
   [GL0301] TG(16:1(7Z)_18:2(9Z,12Z)_18:3(9Z,12Z,15Z)) [plastoglobuli] => FA 16:1(7Z) chain [chloroplast] + FA 18:2(9Z,12Z) chain [chloroplast] + FA 18:3(9Z,12Z,15Z) chain [chloroplast] + TG backbone [chloroplast]

88. SLIME reaction (SLIMEr_1371)
   [GL0301] TG(16:2(7Z,10Z)_18:2(9Z,12Z)_18:2(9Z,12Z)) [plastoglobuli] => FA 16:2(7Z,10Z) chain [chloroplast] + 2 FA 18:2(9Z,12Z) chain [chloroplast] + TG backbone [chloroplast]

89. SLIME reaction (SLIMEr_1372)
   [GL0301] TG(16:3(7Z,10Z,13Z)_18:1(9Z)_18:2(9Z,12Z)) [plastoglobuli] => FA 16:3(7Z,10Z,13Z) chain [chloroplast] + FA 18:1(9Z) chain [chloroplast] + FA 18:2(9Z,12Z) chain [chloroplast] + TG backbone [chloroplast]

90. SLIME reaction (SLIMEr_1373)
   [GL0301] TG(18:3(9Z,12Z,15Z)/16:3(7Z,10Z,13Z)/18:0) [plastoglobuli] => FA 16:3(7Z,10Z,13Z) chain [chloroplast] + FA 18:0 chain [chloroplast] + FA 18:3(9Z,12Z,15Z) chain [chloroplast] + TG backbone [chloroplast]

91. SLIME reaction (SLIMEr_1374)
   [GL0301] TG(16:2(7Z,10Z)_18:1(9Z)_18:3(9Z,12Z,15Z)) [plastoglobuli] => FA 16:2(7Z,10Z) chain [chloroplast] + FA 18:1(9Z) chain [chloroplast] + FA 18:3(9Z,12Z,15Z) chain [chloroplast] + TG backbone [chloroplast]

92. SLIME reaction (SLIMEr_1375)
   [GL0301] TG(18:3(9Z,12Z,15Z)/18:3(9Z,12Z,15Z)/16:1(7Z)) [plastoglobuli] => FA 16:1(7Z) chain [chloroplast] + 2 FA 18:3(9Z,12Z,15Z) chain [chloroplast] + TG backbone [chloroplast]

93. SLIME reaction (SLIMEr_1376)
   [GL0301] TG(16:2(7Z,10Z)_18:2(9Z,12Z)_18:3(9Z,12Z,15Z)) [plastoglobuli] => FA 16:2(7Z,10Z) chain [chloroplast] + FA 18:2(9Z,12Z) chain [chloroplast] + FA 18:3(9Z,12Z,15Z) chain [chloroplast] + TG backbone [chloroplast]

94. SLIME reaction (SLIMEr_1377)
   [GL0301] TG(16:3(7Z,10Z,13Z)_18:2(9Z,12Z)_18:2(9Z,12Z)) [plastoglobuli] => FA 16:3(7Z,10Z,13Z) chain [chloroplast] + 2 FA 18:2(9Z,12Z) chain [chloroplast] + TG backbone [chloroplast]

95. SLIME reaction (SLIMEr_1378)
   [GL0301] TG(18:3(9Z,12Z,15Z)/16:3(7Z,10Z,13Z)/18:1(9Z)) [plastoglobuli] => FA 16:3(7Z,10Z,13Z) chain [chloroplast] + FA 18:1(9Z) chain [chloroplast] + FA 18:3(9Z,12Z,15Z) chain [chloroplast] + TG backbone [chloroplast]

96. SLIME reaction (SLIMEr_1379)
   [GL0301] TG(16:2(7Z,10Z)_18:3(9Z,12Z,15Z)_18:3(9Z,12Z,15Z)) [plastoglobuli] => FA 16:2(7Z,10Z) chain [chloroplast] + 2 FA 18:3(9Z,12Z,15Z) chain [chloroplast] + TG backbone [chloroplast]

97. SLIME reaction (SLIMEr_1380)
   [GL0301] TG(16:3(7Z,10Z,13Z)_18:2(9Z,12Z)_18:3(9Z,12Z,15Z)) [plastoglobuli] => FA 16:3(7Z,10Z,13Z) chain [chloroplast] + FA 18:2(9Z,12Z) chain [chloroplast] + FA 18:3(9Z,12Z,15Z) chain [chloroplast] + TG backbone [chloroplast]

98. SLIME reaction (SLIMEr_1381)
   [GL0301] TG(16:3(7Z,10Z,13Z)_18:3(9Z,12Z,15Z)_18:3(9Z,12Z,15Z)) [plastoglobuli] => FA 16:3(7Z,10Z,13Z) chain [chloroplast] + 2 FA 18:3(9Z,12Z,15Z) chain [chloroplast] + TG backbone [chloroplast]